# Pantothenate and CoA biosynthesis - Sphingobium sp. TA15
KEGG pathway spta00770
Organism: Sphingobium sp. TA15 (Prokaryotes > Bacteria > Alphaproteobacteria > Sphingobium)
The steps and any description are KEGG's general ones. This genome's genes are matched to them by orthology.
Only part of this genome's gene assignments is listed here.
Class: Metabolism > Metabolism of cofactors and vitamins

Reactions
3-Methyl-2-oxobutanoic acid => 2-Dehydropantoate. 5,10-Methylenetetrahydrofolate + 3-Methyl-2-oxobutanoic acid + H2O <=> Tetrahydrofolate + 2-Dehydropantoate (R01226, EC 2.1.2.11). Catalysed by 3-methyl-2-oxobutanoate hydroxymethyltransferase: panB (Sj15T_17680).
Pantetheine 4'-phosphate <=> Dephospho-CoA. ATP + Pantetheine 4'-phosphate <=> Diphosphate + Dephospho-CoA (R03035, EC 2.7.7.3). Catalysed by pantetheine-phosphate adenylyltransferase: coaD (Sj15T_25710).
(R)-Pantoate + beta-Alanine => Pantothenate. ATP + (R)-Pantoate + beta-Alanine <=> AMP + Diphosphate + Pantothenate (R02473, EC 6.3.2.1). Catalysed by pantoate--beta-alanine ligase: panC (Sj15T_27420).
Pantothenate => D-4'-Phosphopantothenate. ATP + Pantothenate <=> ADP + D-4'-Phosphopantothenate (R03018, EC 2.7.1.33). Catalysed by type III pantothenate kinase: coaX (Sj15T_04940).
CoA + Apo-[acyl-carrier protein] => Acyl-carrier protein + Adenosine 3',5'-bisphosphate. CoA + Apo-[acyl-carrier protein] <=> Adenosine 3',5'-bisphosphate + Acyl-carrier protein (R01625, EC 2.7.8.7). Catalysed by holo-[acyl-carrier protein] synthase: acpS (Sj15T_32980).
Pyruvate => (S)-2-Acetolactate. (S)-2-Acetolactate + CO2 <=> 2 Pyruvate (R00226, EC 2.2.1.6). Catalysed by acetolactate synthase I/III small subunit: ilvH (Sj15T_06160).
(S)-2-Acetolactate => (R)-2,3-Dihydroxy-3-methylbutanoate. (R)-2,3-Dihydroxy-3-methylbutanoate + NADP+ <=> (S)-2-Acetolactate + NADPH + H+ (R04439, EC 1.1.1.86). Catalysed by ketol-acid reductoisomerase: ilvC (Sj15T_06150).
(R)-2,3-Dihydroxy-3-methylbutanoate => 3-Methyl-2-oxobutanoic acid. (R)-2,3-Dihydroxy-3-methylbutanoate <=> 3-Methyl-2-oxobutanoic acid + H2O (R04441, EC 4.2.1.9). Catalysed by dihydroxy-acid dehydratase: ilvD_2 (Sj15T_37010).
3-Ureidopropionate => beta-Alanine. 3-Ureidopropionate + H2O <=> beta-Alanine + CO2 + Ammonia (R00905, EC 3.5.1.6). Catalysed by beta-ureidopropionase / N-carbamoyl-L-amino-acid hydrolase: amaB (Sj15T_24970).
Pantetheine => Pantetheine 4'-phosphate. ATP + Pantetheine <=> ADP + Pantetheine 4'-phosphate (R02971, EC 2.7.1.33). Catalysed by type III pantothenate kinase: coaX.
N-((R)-Pantothenoyl)-L-cysteine => (R)-4'-Phosphopantothenoyl-L-cysteine. ATP + N-((R)-Pantothenoyl)-L-cysteine <=> ADP + (R)-4'-Phosphopantothenoyl-L-cysteine (R04391, EC 2.7.1.33). Catalysed by type III pantothenate kinase: coaX.

Modules complete in this genome
Valine/isoleucine biosynthesis, pyruvate => valine / 2-oxobutanoate => isoleucine (M00019)
Coenzyme A biosynthesis, pantothenate => CoA (M00120)
